A KEGG organism pathway
Organism: Arsenophonus apicola aApi_AU (Prokaryotes > Bacteria > Enterobacteria > Arsenophonus)
Genes are placed on KEGG's reference pathway by orthology. The organism may not use every step.
Only part of this genome's gene assignments is listed here.

Genes:
- gapA (QG404_08125): glyceraldehyde-3-phosphate dehydrogenase [K00134; EC 1.2.1.12]
- sctI (QG404_02790): type III secretion system protein [K22487]
- sctI (QG404_11470): type III secretion system protein [K22487]

This pathway is Pathogenic Escherichia coli infection - Arsenophonus apicola aApi_AU.
KEGG pathway aapc05130
Class: Human Diseases > Infectious disease: bacterial

Enteropathogenic E. coli (EPEC) and enterohemorrhagic E. coli (EHEC) are closely related pathogenic strains of Escherichia coli. The hallmark of EPEC/EHEC infections is induction of attaching and effacing (A/E) lesions that damage intestinal epithelial cells. The capacity to form A/E lesions is encoded mainly by the locus of enterocyte effacement (LEE) pathogenicity island. Tir, Map, EspF, EspG are known LEE-encoded effector proteins secreted via the type III secretion system, which is also LEE-encoded, into the host cell. EPEC and EHEC Tir's link the extracellular bacterium to the cell cytoskeleton. Map and EspF are involved in mitochondrion membrane permeabilization. EspG interacts with tubulins and stimulates microtubule destabilization. LEE-encoded adhesin or intimin (Eae) is exported via the general secretory pathway to the periplasm, where it is inserted into the outer membrane. In addition to Tir, two potential host cell-carried intimin receptors, beta1 integrin (ITGB1) and nucleolin (NCL), have so far been identified. The distinguishing feature of EHEC is the elaboration of Shiga-like toxin (Stx). Stx cleaves ribosomal RNA, thereby disrupting protein synthesis and killing the intoxicated epithelial or endothelial cells.
